Oxidative phosphorylation - Zymomonas mobilis subsp. mobilis ZM4
KEGG pathway zmo00190
Organism: Zymomonas mobilis subsp. mobilis ZM4 (Prokaryotes > Bacteria > Alphaproteobacteria > Zymomonas)
Derived from the reference map by orthology, which does not show that the pathway is active here.
Class: Metabolism > Energy metabolism

Reactions
* Succinate + Quinone => Fumarate + Hydroquinone. Quinone + Succinate <=> Hydroquinone + Fumarate (R02164, EC 1.3.5.1). Catalysed by succinate dehydrogenase cytochrome b subunit: ZMO0569; succinate dehydrogenase membrane anchor subunit: ZMO0568.

Other genes on the map
* ZMO1113: FAD-dependent pyridine nucleotide-disulfide oxidoreductase [K03885; EC 1.6.5.9]
* ZMO0956: ubiquinol-cytochrome c reductase, iron-sulfur subunit [K00411; EC 7.1.1.8]
* ZMO0957: Cytochrome b/b6 domain protein [K00412]
* ZMO0958: cytochrome c1 [K00413]
* ZMO1571: cytochrome bd ubiquinol oxidase subunit I [K00425; EC 7.1.1.7]
* ZMO1572: cytochrome d ubiquinol oxidase, subunit II [K00426; EC 7.1.1.7]
* ZMO0239: ATP synthase F1, alpha subunit [K02111; EC 7.1.2.2, 7.2.2.1]
* ZMO0241: ATP synthase F1, beta subunit [K02112; EC 7.1.2.2, 7.2.2.1]
* ZMO0240: ATP synthase F1, gamma subunit [K02115]
* ZMO0238: ATP synthase F1, delta subunit [K02113]
* ZMO0242: H+transporting two-sector ATPase delta/epsilon subunit [K02114]
* ZMO0667: ATP synthase F0, [K02108]
* ZMO0669: H+transporting two-sector ATPase B/B' subunit [K02109]
* ZMO0671: H+transporting two-sector ATPase B/B' subunit [K02109]
* ZMO0668: H+transporting two-sector ATPase [K02110]

Modules complete in this genome
* Cytochrome bc1 complex respiratory unit (M00151)
* F-type ATPase, prokaryotes and chloroplasts (M00157)
